A KEGG organism pathway
Organism: Campylobacter coli OR12 (Prokaryotes > Bacteria > Campylobacterota > Campylobacter)
Derived from the reference map by orthology, which does not show that the pathway is active here.

[Reactions]
  di-trans,poly-cis-Undecaprenyl diphosphate => di-trans,poly-cis-Undecaprenyl phosphate. di-trans,poly-cis-Undecaprenyl diphosphate + H2O <=> di-trans,poly-cis-Undecaprenyl phosphate + Orthophosphate (R05627, EC 3.6.1.27). Catalysed by undecaprenyl-diphosphatase: uppP (ATE51_03908).
  CDP-ribitol + Und-PP-GlcNAc-ManNAc-GroP-RboP => PolyRboP-WTA. n CDP-ribitol + Und-PP-GlcNAc-ManNAc-GroP-RboP <=> n CMP + PolyRboP-WTA (R12865, EC 2.7.8.47). Catalysed by CDP-ribitol ribitolphosphotransferase / teichoic acid ribitol-phosphate polymerase: epsJ_1 (ATE51_00688).
  (GlcNAc)1 (Gro)2 (ManNAc)1 (P)2 (PP-Und)1 + CDP-ribitol => (GlcNAc)1 (Gro)2 (ManNAc)1 (Rib-ol)1 (*)1 (P)3 (PP-Und)1. n CDP-ribitol + G13172 <=> n CMP + G13173 (R12869, EC 2.7.8.14). Catalysed by CDP-ribitol ribitolphosphotransferase / teichoic acid ribitol-phosphate polymerase: epsJ_1.

The pathway described above: Teichoic acid biosynthesis - Campylobacter coli OR12
KEGG pathway ccoo00552
Class: Metabolism > Glycan biosynthesis and metabolism
